One subsystem of AUG15_reduced_model_CF_WT_P6_Bio143 (LewisLabUCSD/iCHO3K), a genome-scale metabolic model of an organism or community that the file does not name: 69 reactions and 65 genes.

1. alpha-fucosidase, lysosomal
   h2o + pa6 → l-fucose + de-fuc form of pa6  (lysosome)
   Genes: Fuca1

2. glycosylasparaginase, lysosomal
   h2o + de-fuc form of pa6 → de-fuc form of pa6 (w/o peptide linkage) + protein-linked asparagine residue (n-glycosylation site)  (lysosome)
   Genes: Aga

3. endo-beta-N-acetylglucosaminidase, lysosomal
   h2o + de-fuc form of pa6 (w/o peptide linkage) → n-acetyl-d-glucosamine + de-fuc, reducing glcnac removed form of pa6 (w/o peptide linkage)  (lysosome)

4. sialidase, lysosomal
   2 h2o + de-fuc, reducing glcnac removed form of pa6 (w/o peptide linkage) → de-fuc, reducing glcnac removed, de-sia form of pa6 (w/o peptide linkage) + 2 n-acetylneuraminate  (lysosome)
   Genes: Galns and Glb1 and Neu1 and Ctsa

5. beta-galactosidase, lysosomal
   2 h2o + de-fuc, reducing glcnac removed, de-sia form of pa6 (w/o peptide linkage) → de-fuc, reducing glcnac removed, de-sia, de-gal form of pa6 (w/o peptide linkage) + 2 d-galactose  (lysosome)
   Genes: (Galns and Glb1 and Ctsa) or (Glb1 and Ctsa)

6. beta-N-acetylhexosaminidase, lysosomal
   2 h2o + de-fuc, reducing glcnac removed, de-sia, de-gal form of pa6 (w/o peptide linkage) → 2 n-acetyl-d-glucosamine + (alpha-d-mannosyl)2-beta-d-mannosyl-n-acetylglucosamine  (lysosome)
   Genes: LOC100756663 or LOC100756951 or LOC100766960 or Hexa or Hexd

7. alpha-mannosidase, lysosomal
   2 h2o + (alpha-d-mannosyl)2-beta-d-mannosyl-n-acetylglucosamine → 2 d-mannose + beta-1,4-mannose-n-acetylglucosamine  (lysosome)
   Genes: Man2b1 or Man2b2

8. beta-mannosidase, lysosomal
   h2o + beta-1,4-mannose-n-acetylglucosamine → n-acetyl-d-glucosamine + d-mannose  (lysosome)
   Genes: Manba or LOC103159932

9. glycosylasparaginase, lysosomal
   h2o + n-acetyl-beta-d-glucosaminyl-1,2-alpha-d-mannosyl-1,3-(n-acetyl-beta-d-glucosaminyl-1,2-alpha-d-mannosyl-1,6)-(n-acetyl-beta-d-glucosaminyl-1,4)-beta-d-mannosyl-1,4-n-acetyl-beta-d-glucosaminyl-r → n2m2nmasn (w/o peptide linkage) + protein-linked asparagine residue (n-glycosylation site)  (lysosome)
   Genes: Aga

10. endo-beta-N-acetylglucosaminidase, lysosomal
   h2o + n2m2nmasn (w/o peptide linkage) → n-acetyl-d-glucosamine + reducing glcnac removed form of n2m2nmasn (w/o peptide)  (lysosome)

11. beta-N-acetylhexosaminidase, lysosomal
   3 h2o + reducing glcnac removed form of n2m2nmasn (w/o peptide) → 3 n-acetyl-d-glucosamine + (alpha-d-mannosyl)2-beta-d-mannosyl-n-acetylglucosamine  (lysosome)
   Genes: LOC100756663 or LOC100756951 or LOC100766960 or Hexa or Hexd

12. GDPmannose:chitobiosyldiphosphodolichol beta-D-mannosyltransferase (CHO)
   n,n'-diacetylchitobiosyldiphosphodolichol + gdp-d-mannose → H+ + gdp c10h12n5o11p2 + beta-d-mannosyldiacetylchitobiosyldiphosphodolichol  (cytosol)
   Genes: Alg1

13. Glycolipid 1,3-alpha-D-mannosyltransferase (CHO)
   gdp-d-mannose + beta-d-mannosyldiacetylchitobiosyldiphosphodolichol → H+ + gdp c10h12n5o11p2 + alpha-d-mannosyl-beta-d-mannosyl-diacylchitobiosyldiphosphodolichol  (cytosol)
   Genes: Alg2

14. GAUGE-R06238
   gdp-d-mannose + alpha-d-mannosyl-beta-d-mannosyl-diacylchitobiosyldiphosphodolichol ⇌ gdp c10h12n5o11p2 + (glcnac)2 (man)3 (pp-dol)1  (cytosol)
   Genes: Alg2

15. GDP-Man:Man3GlcNAc2-PP-dolichol alpha-1,2-mannosyltransferase (EC 2.4.1.131)
   2 gdp-d-mannose + (glcnac)2 (man)3 (pp-dol)1 ⇌ 2 H+ + 2 gdp c10h12n5o11p2 + (glcnac)2 (man)4 (pp-dol)1  (cytosol)
   Genes: LOC100765573 or Alg11

16. GAUGE-R06128
   gdp-d-mannose + (glcnac)2 (man)4 (pp-dol)1 ⇌ gdp c10h12n5o11p2 + (alpha-d-mannosyl)4-beta-d-mannosyl-diacetylchitobiosyldiphosphodolichol  (cytosol)

17. m4mpdol flippase
   (alpha-d-mannosyl)4-beta-d-mannosyl-diacetylchitobiosyldiphosphodolichol [cytosol] → (alpha-d-mannosyl)4-beta-d-mannosyl-diacetylchitobiosyldiphosphodolichol [endoplasmic reticulum]
   Genes: Rft1

18. dolichyl-phosphate-mannose-glycolipid alpha-mannosyltransferase (CHO)
   dolichyl phosphate d-mannose + (alpha-d-mannosyl)4-beta-d-mannosyl-diacetylchitobiosyldiphosphodolichol → H+ + dolichyl phosphate(2-) + (alpha-d-mannosyl)5-beta-d-mannosyl-diacetylchitobiosyldiphosphodolichol  (endoplasmic reticulum)
   Genes: Alg3

19. dolichol phosphate flippase (CHO)
   dolichyl phosphate(2-) [endoplasmic reticulum] → dolichyl phosphate(2-) [cytosol]

20. Dolichyl-phosphate D-mannosyltransferase (CHO)
   gdp-d-mannose + dolichyl phosphate(2-) → gdp c10h12n5o11p2 + dolichyl phosphate d-mannose  (cytosol)
   Genes: Dpm3 and Dpm2 and Dpm1

21. dolichol-phosphate mannose flippase (CHO)
   dolichyl phosphate d-mannose [cytosol] → dolichyl phosphate d-mannose [endoplasmic reticulum]

22. dolichyl-phosphate-mannose-glycolipid alpha-mannosyltransferase (CHO)
   dolichyl phosphate d-mannose + (alpha-d-mannosyl)5-beta-d-mannosyl-diacetylchitobiosyldiphosphodolichol → H+ + dolichyl phosphate(2-) + (alpha-d-mannosyl)6-beta-d-mannosyl-diacetylchitobiosyldiphosphodolichol  (endoplasmic reticulum)
   Genes: Alg9

23. dolichyl-phosphate-mannose-glycolipid alpha-mannosyltransferase (CHO)
   dolichyl phosphate d-mannose + (alpha-d-mannosyl)6-beta-d-mannosyl-diacetylchitobiosyldiphosphodolichol → H+ + dolichyl phosphate(2-) + (alpha-d-mannosyl)7-beta-d-mannosyl-diacetylchitobiosyldiphosphodolichol  (endoplasmic reticulum)
   Genes: Alg12

24. dolichyl-phosphate-mannose-glycolipid alpha-mannosyltransferase (CHO)
   dolichyl phosphate d-mannose + (alpha-d-mannosyl)7-beta-d-mannosyl-diacetylchitobiosyldiphosphodolichol → H+ + dolichyl phosphate(2-) + (alpha-d-mannosyl)8-beta-d-mannosyl-diacetylchitobiosyldiphosphodolichol  (endoplasmic reticulum)
   Genes: Alg9

25. dolichyl-phosphate-glucose-glycolipid alpha-glucosyltransferase (CHO) G1M
   dolichyl beta-d-glucosyl phosphate + (alpha-d-mannosyl)8-beta-d-mannosyl-diacetylchitobiosyldiphosphodolichol → H+ + dolichyl phosphate(2-) + alpha-d-glucosyl-(alpha-d-mannosyl)8-beta-d-mannosyl-diacetylchitobiosyldiphosphodolichol  (endoplasmic reticulum)
   Genes: Alg6

26. dolichyl-phosphate-glucose-glycolipid alpha-glucosyltransferase (CHO) G2M
   dolichyl beta-d-glucosyl phosphate + alpha-d-glucosyl-(alpha-d-mannosyl)8-beta-d-mannosyl-diacetylchitobiosyldiphosphodolichol → H+ + dolichyl phosphate(2-) + (alpha-d-glucosyl)2-(alpha-d-mannosyl)8-beta-d-mannosyl-diacetylchitobiosyldiphosphodolichol  (endoplasmic reticulum)
   Genes: Alg8

27. dolichyl-phosphate-glucose-glycolipid alpha-glucosyltransferase (CHO) G3M
   dolichyl beta-d-glucosyl phosphate + (alpha-d-glucosyl)2-(alpha-d-mannosyl)8-beta-d-mannosyl-diacetylchitobiosyldiphosphodolichol → H+ + (alpha-d-glucosyl)3-(alpha-d-mannosyl)8-beta-d-mannosyl-diacetylchitobiosyldiphosphodolichol + dolichyl phosphate(2-)  (endoplasmic reticulum)
   Genes: LOC100753866

28. Dolichyl-diphosphooligosaccharide:protein-L-asparagine oligopolysaccharidotransferase (CHO)
   protein-linked asparagine residue (n-glycosylation site) + (alpha-d-glucosyl)3-(alpha-d-mannosyl)8-beta-d-mannosyl-diacetylchitobiosyldiphosphodolichol → H+ + dolichol diphosphate + (alpha-d-glucosyl)3-(alpha-d-mannosyl)8-beta-d-mannosyl-diacetylchitobiosyl-l-asparagine (protein)  (endoplasmic reticulum)
   Genes: Rpn2 and Ddost and Dad1 and Rpn1 and LOC100759406 and LOC100765294 and Stt3a and Stt3b

29. Dolichyl-diphosphate phosphohydrolase, human (CHO), EC 3.6.1.43
   h2o + dolichol diphosphate → H+ + phosphate + dolichyl phosphate(2-)  (endoplasmic reticulum)
   Genes: Dolpp1

30. mannosyl-oligosaccharide glucosidase, endoplasmic reticulum
   h2o + (alpha-d-glucosyl)3-(alpha-d-mannosyl)8-beta-d-mannosyl-diacetylchitobiosyl-l-asparagine (protein) → d-glucose + (alpha-d-glucosyl)2-(alpha-d-mannosyl)8-beta-d-mannosyl-diacetylchitobiosyl-l-asparagine (protein)  (endoplasmic reticulum)
   Genes: Mogs

31. mannosyl-oligosaccharide glucosidase, endoplasmic reticulum
   h2o + (alpha-d-glucosyl)2-(alpha-d-mannosyl)8-beta-d-mannosyl-diacetylchitobiosyl-l-asparagine (protein) → d-glucose + (alpha-d-glucosyl)-(alpha-d-mannosyl)8-beta-d-mannosyl-diacetylchitobiosyl-l-asparagine (protein)  (endoplasmic reticulum)
   Genes: Ganab and Prkcsh

32. mannosyl-oligosaccharide glucosidase, endoplasmic reticulum
   h2o + (alpha-d-glucosyl)-(alpha-d-mannosyl)8-beta-d-mannosyl-diacetylchitobiosyl-l-asparagine (protein) → d-glucose + (alpha-d-mannosyl)8-beta-d-mannosyl-diacetylchitobiosyl-l-asparagine (protein)  (endoplasmic reticulum)
   Genes: Ganab and Prkcsh

33. m8masn transport from ER to Golgi apparatus
   (alpha-d-mannosyl)8-beta-d-mannosyl-diacetylchitobiosyl-l-asparagine (protein) [endoplasmic reticulum] → (alpha-d-mannosyl)8-beta-d-mannosyl-diacetylchitobiosyl-l-asparagine (protein) [Golgi apparatus]

34. mannosyl-oligosaccharide 1,2-alpha-mannosidase, Golgi apparatus
   h2o + (alpha-d-mannosyl)8-beta-d-mannosyl-diacetylchitobiosyl-l-asparagine (protein) → (alpha-d-mannosyl)7-beta-d-mannosyl-diacetylchitobiosyl-l-asparagine, isoform a (protein) + d-mannose  (Golgi apparatus)
   Genes: Man1a1 or Man1a2 or Man1c1

35. mannosyl-oligosaccharide 1,2-alpha-mannosidase, Golgi apparatus
   h2o + (alpha-d-mannosyl)7-beta-d-mannosyl-diacetylchitobiosyl-l-asparagine, isoform a (protein) → (alpha-d-mannosyl)6-beta-d-mannosyl-diacetylchitobiosyl-l-asparagine (protein) c + d-mannose  (Golgi apparatus)
   Genes: Man1a1 or Man1a2 or Man1c1

36. mannosyl-oligosaccharide 1,2-alpha-mannosidase, Golgi apparatus
   h2o + (alpha-d-mannosyl)6-beta-d-mannosyl-diacetylchitobiosyl-l-asparagine (protein) c → d-mannose + (alpha-d-mannosyl)5-beta-d-mannosyl-diacetylchitobiosyl-l-asparagine (protein) c  (Golgi apparatus)
   Genes: Man1a1 or Man1a2 or Man1c1

37. mannosyl-oligosaccharide 1,2-alpha-mannosidase, Golgi apparatus
   h2o + (alpha-d-mannosyl)5-beta-d-mannosyl-diacetylchitobiosyl-l-asparagine (protein) c → d-mannose + (alpha-d-mannosyl)4-beta-d-mannosyl-diacetylchitobiosyl-l-asparagine (protein)  (Golgi apparatus)
   Genes: Man1a1 or Man1a2 or Man1c1

38. alpha-1,3-mannosyl-glycoprotein 2-beta-N-acetylglucosaminyltransferase
   udp-n-acetyl-d-glucosamine + (alpha-d-mannosyl)4-beta-d-mannosyl-diacetylchitobiosyl-l-asparagine (protein) → H+ + udp c9h11n2o12p2 + (n-acetyl-d-glucosaminyl-(alpha-d-mannosyl)4-beta-d-mannosyl-diacetylchitobiosyl)-l-asparagine (protein)  (Golgi apparatus)
   Genes: Mgat1

39. F6T2g
   gdp-l-fucose + (n-acetyl-d-glucosaminyl-(alpha-d-mannosyl)4-beta-d-mannosyl-diacetylchitobiosyl)-l-asparagine (protein) → H+ + gdp c10h12n5o11p2 + fnm4masn  (Golgi apparatus)
   Genes: Fut8

40. M1316M2g
   h2o + fnm4masn → fnm2masn + 2 d-mannose  (Golgi apparatus)
   Genes: Man2a1

41. M16NT1g
   udp-n-acetyl-d-glucosamine + fnm2masn → H+ + udp c9h11n2o12p2 + n4-{n-acetyl-beta-d-glucosaminyl-(1,2)-alpha-d-mannosyl-(1,3)-[n-acetyl-beta-d-glucosaminyl-(1,2)-alpha-d-mannosyl-(1,6)]-beta-d-mannosyl-(1,4)-n-acetyl-beta-d-glucosaminyl-(1,4)-[alpha-l-fucosyl-(1,6)]-n-acetyl-beta-d-glucosaminyl}asparagine  (Golgi apparatus)
   Genes: Mgat2

42. beta-N-acetylglucosaminylglycopeptide beta-1,4-galactosyltransferase
   2 udpgalactose + n4-{n-acetyl-beta-d-glucosaminyl-(1,2)-alpha-d-mannosyl-(1,3)-[n-acetyl-beta-d-glucosaminyl-(1,2)-alpha-d-mannosyl-(1,6)]-beta-d-mannosyl-(1,4)-n-acetyl-beta-d-glucosaminyl-(1,4)-[alpha-l-fucosyl-(1,6)]-n-acetyl-beta-d-glucosaminyl}asparagine → 2 H+ + 2 udp c9h11n2o12p2 + {[galactosyl-(1,4)-n-acetyl-glucosaminyl-(1,2)-mannosyl-(1,3)-],[n-acetyl-glucosaminyl-(1,2)-mannosyl-(1,6)-]mannosyl-(1,4)-n-acetyl-glucosaminyl-(1,4)-[fucosyl-(1,6)]-n-acetyl-glucosaminyl}asparagine  (Golgi apparatus)
   Genes: B4galt1 or B4galt3 or B4galt2 or B4galt5

43. beta-galactoside alpha-2,6-sialyltransferase
   2 cmp-n-acetylneuraminate + {[galactosyl-(1,4)-n-acetyl-glucosaminyl-(1,2)-mannosyl-(1,3)-],[n-acetyl-glucosaminyl-(1,2)-mannosyl-(1,6)-]mannosyl-(1,4)-n-acetyl-glucosaminyl-(1,4)-[fucosyl-(1,6)]-n-acetyl-glucosaminyl}asparagine → 2 H+ + 2 cmp c9h12n3o8p + pa6  (Golgi apparatus)
   Genes: St6gal1 or St6gal2

44. beta-N-acetylglucosaminylglycopeptide beta-1,4-galactosyltransferase
   udpgalactose + n4-{n-acetyl-beta-d-glucosaminyl-(1,2)-alpha-d-mannosyl-(1,3)-[n-acetyl-beta-d-glucosaminyl-(1,2)-alpha-d-mannosyl-(1,6)]-beta-d-mannosyl-(1,4)-n-acetyl-beta-d-glucosaminyl-(1,4)-[alpha-l-fucosyl-(1,6)]-n-acetyl-beta-d-glucosaminyl}asparagine → H+ + udp c9h11n2o12p2 + lfn2m2masn  (Golgi apparatus)
   Genes: B4galt1 or B4galt3 or B4galt2 or B4galt5

45. beta-N-acetylglucosaminylglycopeptide beta-1,4-galactosyltransferase
   udpgalactose + fnm2masn → H+ + udp c9h11n2o12p2 + lfnm2masn  (Golgi apparatus)
   Genes: B4galt1 or B4galt3 or B4galt2 or B4galt5

46. mannosyl-oligosaccharide 1,3-1,6-alpha-mannosidase
   2 h2o + (n-acetyl-d-glucosaminyl-(alpha-d-mannosyl)4-beta-d-mannosyl-diacetylchitobiosyl)-l-asparagine (protein) → (n-acetyl-d-glucosaminyl-(alpha-d-mannosyl)2-beta-d-mannosyl-diacetylchitobiosyl)-l-asparagine (protein) + 2 d-mannose  (Golgi apparatus)
   Genes: Man2a1 or Man2a2

47. F6T3g
   gdp-l-fucose + (n-acetyl-d-glucosaminyl-(alpha-d-mannosyl)2-beta-d-mannosyl-diacetylchitobiosyl)-l-asparagine (protein) → H+ + gdp c10h12n5o11p2 + fnm2masn  (Golgi apparatus)
   Genes: Fut8

48. alpha-1,6-mannosyl-glycoprotein 2-beta-N-acetylglucosaminyltransferase
   udp-n-acetyl-d-glucosamine + (n-acetyl-d-glucosaminyl-(alpha-d-mannosyl)2-beta-d-mannosyl-diacetylchitobiosyl)-l-asparagine (protein) → H+ + udp c9h11n2o12p2 + ((n-acetyl-d-glucosaminyl)2-(alpha-d-mannosyl)2-beta-d-mannosyl-diacetylchitobiosyl)-l-asparagine (protein)  (Golgi apparatus)
   Genes: Mgat2

49. glycoprotein 6-alpha-L-fucosyltransferase
   gdp-l-fucose + ((n-acetyl-d-glucosaminyl)2-(alpha-d-mannosyl)2-beta-d-mannosyl-diacetylchitobiosyl)-l-asparagine (protein) → H+ + gdp c10h12n5o11p2 + n4-{n-acetyl-beta-d-glucosaminyl-(1,2)-alpha-d-mannosyl-(1,3)-[n-acetyl-beta-d-glucosaminyl-(1,2)-alpha-d-mannosyl-(1,6)]-beta-d-mannosyl-(1,4)-n-acetyl-beta-d-glucosaminyl-(1,4)-[alpha-l-fucosyl-(1,6)]-n-acetyl-beta-d-glucosaminyl}asparagine  (Golgi apparatus)
   Genes: Fut8

50. beta-1,4-mannosyl-glycoprotein 4-beta-N-acetylglucosaminyltransferase
   udp-n-acetyl-d-glucosamine + ((n-acetyl-d-glucosaminyl)2-(alpha-d-mannosyl)2-beta-d-mannosyl-diacetylchitobiosyl)-l-asparagine (protein) → H+ + udp c9h11n2o12p2 + n-acetyl-beta-d-glucosaminyl-1,2-alpha-d-mannosyl-1,3-(n-acetyl-beta-d-glucosaminyl-1,2-alpha-d-mannosyl-1,6)-(n-acetyl-beta-d-glucosaminyl-1,4)-beta-d-mannosyl-1,4-n-acetyl-beta-d-glucosaminyl-r  (Golgi apparatus)
   Genes: Mgat3

51. beta-N-acetylglucosaminylglycopeptide beta-1,4-galactosyltransferase
   udpgalactose + (n-acetyl-d-glucosaminyl-(alpha-d-mannosyl)2-beta-d-mannosyl-diacetylchitobiosyl)-l-asparagine (protein) → H+ + udp c9h11n2o12p2 + lnm2masn  (Golgi apparatus)
   Genes: B4galt1 or B4galt3 or B4galt2 or B4galt5

52. mannosyl-oligosaccharide 1,2-alpha-mannosidase, Golgi apparatus
   h2o + (alpha-d-mannosyl)8-beta-d-mannosyl-diacetylchitobiosyl-l-asparagine (protein) → d-mannose + (alpha-d-mannosyl)7-beta-d-mannosyl-diacetylchitobiosyl-l-asparagine, isoform c (protein)  (Golgi apparatus)
   Genes: Man1a1 or Man1a2 or Man1c1

53. mannosyl-oligosaccharide 1,2-alpha-mannosidase, Golgi apparatus
   h2o + (alpha-d-mannosyl)7-beta-d-mannosyl-diacetylchitobiosyl-l-asparagine, isoform c (protein) → (alpha-d-mannosyl)6-beta-d-mannosyl-diacetylchitobiosyl-l-asparagine (protein) c + d-mannose  (Golgi apparatus)
   Genes: Man1a1 or Man1a2 or Man1c1

54. mannosyl-oligosaccharide 1,2-alpha-mannosidase, endoplasmic reticulum
   h2o + (alpha-d-mannosyl)8-beta-d-mannosyl-diacetylchitobiosyl-l-asparagine (protein) → (alpha-d-mannosyl)7-beta-d-mannosyl-diacetylchitobiosyl-l-asparagine, isoform b (protein) + d-mannose  (endoplasmic reticulum)
   Genes: LOC100756512

55. m7masnB transport from endoplasmic reticulum to Golgi apparatus
   (alpha-d-mannosyl)7-beta-d-mannosyl-diacetylchitobiosyl-l-asparagine, isoform b (protein) [endoplasmic reticulum] → (alpha-d-mannosyl)7-beta-d-mannosyl-diacetylchitobiosyl-l-asparagine, isoform b (protein) [Golgi apparatus]

56. mannosyl-oligosaccharide 1,2-alpha-mannosidase, Golgi apparatus
   h2o + (alpha-d-mannosyl)7-beta-d-mannosyl-diacetylchitobiosyl-l-asparagine, isoform b (protein) → d-mannose + (alpha-d-mannosyl)6-beta-d-mannosyl-diacetylchitobiosyl-l-asparagine (protein) b1  (Golgi apparatus)
   Genes: Man1a1 or Man1a2 or Man1c1

57. mannosyl-oligosaccharide 1,2-alpha-mannosidase, Golgi apparatus
   h2o + (alpha-d-mannosyl)6-beta-d-mannosyl-diacetylchitobiosyl-l-asparagine (protein) b1 → (alpha-d-mannosyl)5-beta-d-mannosyl-diacetylchitobiosyl-l-asparagine (protein) b1 + d-mannose  (Golgi apparatus)
   Genes: Man1a1 or Man1a2 or Man1c1

58. mannosyl-oligosaccharide 1,2-alpha-mannosidase, Golgi apparatus
   h2o + (alpha-d-mannosyl)5-beta-d-mannosyl-diacetylchitobiosyl-l-asparagine (protein) b1 → d-mannose + (alpha-d-mannosyl)4-beta-d-mannosyl-diacetylchitobiosyl-l-asparagine (protein)  (Golgi apparatus)
   Genes: Man1a1 or Man1a2 or Man1c1

59. mannosyl-oligosaccharide 1,2-alpha-mannosidase, Golgi apparatus
   h2o + (alpha-d-mannosyl)7-beta-d-mannosyl-diacetylchitobiosyl-l-asparagine, isoform b (protein) → (alpha-d-mannosyl)6-beta-d-mannosyl-diacetylchitobiosyl-l-asparagine (protein) b2 + d-mannose  (Golgi apparatus)
   Genes: Man1a1 or Man1a2 or Man1c1

60. mannosyl-oligosaccharide 1,2-alpha-mannosidase, Golgi apparatus
   h2o + (alpha-d-mannosyl)6-beta-d-mannosyl-diacetylchitobiosyl-l-asparagine (protein) b2 → (alpha-d-mannosyl)5-beta-d-mannosyl-diacetylchitobiosyl-l-asparagine (protein) b1 + d-mannose  (Golgi apparatus)
   Genes: Man1a1 or Man1c1 or Man1a2

61. mannosyl-oligosaccharide 1,2-alpha-mannosidase, Golgi apparatus
   h2o + (alpha-d-mannosyl)6-beta-d-mannosyl-diacetylchitobiosyl-l-asparagine (protein) b2 → d-mannose + (alpha-d-mannosyl)5-beta-d-mannosyl-diacetylchitobiosyl-l-asparagine (protein) b2  (Golgi apparatus)
   Genes: Man1a2 or Man1c1 or Man1a1

62. mannosyl-oligosaccharide 1,2-alpha-mannosidase, Golgi apparatus
   h2o + (alpha-d-mannosyl)5-beta-d-mannosyl-diacetylchitobiosyl-l-asparagine (protein) b2 → d-mannose + (alpha-d-mannosyl)4-beta-d-mannosyl-diacetylchitobiosyl-l-asparagine (protein)  (Golgi apparatus)
   Genes: Man1a2 or Man1c1 or Man1a1

63. UDP-GlcNAc:dolichol-phosphate GlcNAc phosphotransferase (CHO)
   dolichyl phosphate(2-) + udp-n-acetyl-d-glucosamine → ump c9h11n2o9p + n-acetyl-d-glucosaminyldiphosphodolichol  (cytosol)
   Genes: Dpagt1

64. UDP-GlcNAc:N-acetyl-D-glucosaminyl diphosphodolichol N-acetyl-D-glucosaminyltransferase
   udp-n-acetyl-d-glucosamine + n-acetyl-d-glucosaminyldiphosphodolichol → H+ + udp c9h11n2o12p2 + n,n'-diacetylchitobiosyldiphosphodolichol  (cytosol)
   Genes: LOC100773644 and Alg13

65. UDPglucose:dolichyl-phosphate beta-D-glucosyltransferase (CHO), EC 2.4.1.117
   dolichyl phosphate(2-) + udpglucose → udp c9h11n2o12p2 + dolichyl beta-d-glucosyl phosphate  (cytosol)
   Genes: Alg5

66. Dolichyl beta-D-glucosyl phosphate flippase (CHO)
   dolichyl beta-d-glucosyl phosphate [cytosol] → dolichyl beta-d-glucosyl phosphate [endoplasmic reticulum]

67. decaprenyl-diphosphate synthase, EC 2.5.1.91
   7 isopentenyl diphosphate + farnesyl diphosphate → 7 diphosphate + all trans decaprenyl diphosphate  (cytosol)
   Genes: Pdss1 and Pdss2

68. farnesyltranstransferase (trans,trans,cis-geranylgeranyl diphosphate-generating), EC 2.5.1.-
   isopentenyl diphosphate + farnesyl diphosphate → diphosphate + trans,trans,cis-geranylgeranyl diphosphate  (cytosol)
   Genes: Ggps1

69. (2E, 6E)-Farnesyl Diphosphate Synthase
   diphosphate + trans,trans,cis-geranylgeranyl diphosphate ⇌ dimethylallyl diphosphate + farnesyl diphosphate  (cytosol)
   Genes: Ggps1 or Fdps

Genes: Man2b1, Man2b2, LOC100756663, LOC100756951, LOC100766960, Hexa, Hexd, Manba, LOC103159932, Alg1, Rpn2, Ddost, Dad1, Rpn1, LOC100759406, LOC100765294, Stt3a, Stt3b, Dolpp1, Alg6, Alg8, LOC100753866, Dpm3, Dpm2, Dpm1, Alg3, Alg9, Alg12, Pdss1, Pdss2, Fut8, Ggps1, Fuca1, Alg2, B4galt1, B4galt3, B4galt2, B4galt5, Galns, Glb1, Ctsa, Aga, LOC100765573, Alg11, Dpagt1, LOC100773644, Alg13, Fdps, Man2a1, Man2a2, Mgat1, Mgat3, Mgat2, Rft1, Mogs, Ganab, Prkcsh, Man1a1, Man1a2, Man1c1, LOC100756512, St6gal1, St6gal2, Neu1, Alg5

Subsystem: N-GLYCAN METABOLISM